Organism: Saccharomyces cerevisiae
Category: Metabolite Pathway / Metabolic

## Description
The biosynthesis of cardiolipin (CL) begins in the endoplasmic reticulum. Glycerone phosphate interacts with an NADPH resulting in the release of NADP and glycerol 3-phosphate. Glycerol 3-phosphate reacts with glycerol-3-phosphate O-acyltransferase resulting in the release of 1-acyl-sn-glycerol 3-phosphate (lysophosphatidic acid or LysoPA). The resulting compound reacts with an acyl-CoA via lysophosphatidate acyltransferase, resulting in the release of a phosphatidic acid (PA or 1,2-diacyl-sn-glycerol 3-phosphate). Phosphatidic acid is transported to the mitochondrial outer membrane. Once in, it gets transported into the mitochondrial inner membrane. The phosphatidic acid reacts with cytidine triphosphate through a phosphatidate cytidyltransferase resulting in the release of a CDP-diacylglycerol (CDP-DG). The resulting compound reacts with a glycerol 3-phosphate through a CDP-diacylglycerol-glycerol-3-phosphate 3-phosphatidyltransferase resulting in the release of cytidine monophosphate and phosphatidylglycerophosphate (PGP). PGP reacts with phosphatidylglycerophosphatase GEP4 resulting in the release of phosphatidylglycerol (PG). PG reacts with a CDP-DG through a cardiolipin synthase resulting in the release of CL and cytidine monophosphate. Cardiolipin remodelling begins with the removal of an acyl chain to form 1-monolysocardiolipin (1-MLCL) via the lipase Cld1p. This is followed by the enzyme Taz1p transferring an acyl chain from a phospholipid (e.g. phosphatidylcholine) to reform cardiolipin.

## Reactions
1. Hydrogen Ion + Glycerone phosphate + NADPH => NADP + Glycerol 3-phosphate
2. (2E)-Hexadecenoyl-CoA + Glycerol 3-phosphate => Coenzyme A + 1-palmitoylglycerol 3-phosphate; enzyme: Glycerol-3-phosphate O-acyltransferase (GPT2, SCT1)
3. Palmityl-CoA + 1-palmitoylglycerol 3-phosphate => Coenzyme A + PA(12:0/14:1(11Z)); enzyme: oleoyl-CoA: lysophosphatidate acyltransferase (LOA1, ALE1, TGL4, SLC1, TGL5)
4. Transport: PA(12:0/14:1(11Z)) [Endoplasmic Reticulum] => PA(12:0/14:1(11Z)) [Mitochondrial Outer Membrane]; transporter: ERMES COMPLEX (MMM1, MDM12, MDM10, MDM34)
5. Transport: PA(12:0/14:1(11Z)) [Mitochondrial Outer Membrane] => PA(12:0/14:1(11Z)) [Inner Membrane]; transporter: Ups1/Mdm35p heterodimer (UPS1, MDM35)
6. PA(12:0/14:1(11Z)) + Cytidine triphosphate + Hydrogen Ion => CDP-DG(12:0/14:1(11Z)) + Pyrophosphate; enzyme: Phosphatidate cytidylyltransferase (CDS1, TAM41); EC 2.7.7.41
7. CDP-DG(12:0/14:1(11Z)) + Glycerol 3-phosphate => Cytidine monophosphate + PGP(16:0/16:0) + Hydrogen Ion; enzyme: CDP-diacylglycerol--glycerol-3-phosphate 3-phosphatidyltransferase (PGS1); EC 2.7.8.5
8. Water + PGP(16:0/16:0) => PG(16:0/16:0) + Phosphate; enzyme: Phosphatidylglycerophosphatase GEP4, mitochondrial (GEP4); EC 3.1.3.27
9. PG(16:0/16:0) + CDP-DG(16:1(9Z)/18:1(9Z)) => Cytidine monophosphate + CL(12:0/14:1(11Z)/16:1(9Z)/18:1(9Z)) + Hydrogen Ion; enzyme: Cardiolipin synthase (CMP-forming) (CRD1); EC 2.7.8.41
10. CL(12:0/14:1(11Z)/16:1(9Z)/18:1(9Z)) => CL(12:0/14:1(11Z)/16:1(9Z)/18:1(9Z)) (the change is not specified)
11. CL(12:0/14:1(11Z)/16:1(9Z)/18:1(9Z)) => 1-MLCL(0:0/16:0/16:0/16:0); enzyme: lipase Cldp1 (CENPK1137D_3078)
12. 1-MLCL(0:0/16:0/16:0/16:0) => 2-MLCL(16:0/16:0/16:0/0:0)
13. 2-MLCL(16:0/16:0/16:0/0:0) => 2-MLCL(16:0/16:0/16:0/0:0) (the change is not specified)
14. 2-MLCL(16:0/16:0/16:0/0:0) => CL(12:0/14:1(11Z)/16:1(9Z)/18:1(9Z)); enzyme: transacylase Taz1p (CENPK1137D_1833)

## Proteins
Glycerol-3-phosphate O-acyltransferase 2 (GPT2, P36148); Glycerol-3-phosphate O-acyltransferase 1 (SCT1, P32784); acyl-CoA:lyso-phospholipid acyltransferase (ALE1, Q08548); Probable 1-acyl-sn-glycerol-3-phosphate acyltransferase (SLC1, P33333); Lipase 4 (TGL4, P36165); Lysophosphatidic acid:oleoyl-CoA acyltransferase 1 (LOA1, Q06508); Lipase 5 (TGL5, Q12043); CDP-diacylglycerol--glycerol-3-phosphate 3-phosphatidyltransferase (PGS1, P25578); Phosphatidate cytidylyltransferase, mitochondrial (TAM41, P53230); Phosphatidylglycerophosphatase GEP4, mitochondrial (GEP4, P38812); Protein UPS1, mitochondrial (UPS1, Q05776); Mitochondrial distribution and morphology protein 34 (MDM34, P53083); Phosphatidate cytidylyltransferase (CDS1, P38221); Mitochondrial distribution and morphology protein 35 (MDM35, O60200); Maintenance of mitochondrial morphology protein 1 (MMM1, P41800); Mitochondrial distribution and morphology protein 10 (MDM10, P18409); Mitochondrial distribution and morphology protein 12 (MDM12, Q92328); Cardiolipin synthase (CMP-forming) (CRD1, Q07560); lipase Cldp1 (CENPK1137D_3078, N1P9W4); transacylase Taz1p (CENPK1137D_1833, N1NWI7)

## Metabolites
(2E)-Hexadecenoyl-CoA; 1-MLCL(0:0/16:0/16:0/16:0); 1-palmitoylglycerol 3-phosphate; 2-MLCL(16:0/16:0/16:0/0:0); CDP-DG(12:0/14:1(11Z)); CDP-DG(16:1(9Z)/18:1(9Z)); CL(12:0/14:1(11Z)/16:1(9Z)/18:1(9Z)); Coenzyme A; Cytidine monophosphate; Cytidine triphosphate; Glycerol 3-phosphate; Glycerone phosphate; Hydrogen Ion; NADP; NADPH; PA(12:0/14:1(11Z)); PG(16:0/16:0); PGP(16:0/16:0); Palmityl-CoA; Phosphate; Pyrophosphate; Water

## References
PMID 8196651, PMID 7961476, PMID 15210723, PMID 7476212, PMID 8789261, PMID 9169874, PMID 11544256, PMID 8196765, PMID 24374639, PMID 7608137, PMID 1332308, PMID 8972579, PMID 8203164

Pathway: Cardiolipin Biosynthesis CL(12:0/14:1(11Z)/16:1(9Z)/18:1(9Z)) (SMP0005659, PW006457)